Microbacterium sp. Leaf179 (dtriadis/ModelSEEDpy): Biotin metabolism
Organism: Microbacterium sp. Leaf179
5 reactions and 1 gene.
The model file names no subsystems; reactions are grouped by the subsystem or pathway that their identifiers have in BiGG, VMH, KEGG or MetaCyc, so a group may be only a fragment of its pathway.

- ATP + BIOT -> PPi + Biotinyl-5-AMP in the cytosol. Biotin:CoA ligase (AMP-forming) (EC 6.2.1.11, 6.3.4.10, 6.3.4.11), encoded by ASF96_RS05150.
- Biotinyl-5-AMP + Apo-[carboxylase] <-> AMP + H+ + Holo-[carboxylase] in the cytosol. Biotinyl-5'-AMP:apo-[carboxylase] ligase (AMP-forming) (EC 6.3.4.10, 6.3.4.11, 6.3.4.15), encoded by ASF96_RS05150.
- L-Alanine + H+ + Pimeloyl-CoA -> CoA + CO2 + 8-Amino-7-oxononanoate in the cytosol. 6-Carboxyhexanoyl-CoA:L-alanine C-carboxyhexanoyltransferase (decarboxylating) (EC 2.3.1.47), no gene assigned.
- 8-Amino-7-oxononanoate + S-Adenosyl-L-methionine -> 7-8-Diaminononanoate + S-Adenosyl-4-methylthio-2-oxobutanoate in the cytosol. S-Adenosyl-L-methionine:8-amino-7-oxononanoate aminotransferase (EC 2.6.1.62), no gene assigned.
- ATP + CO2 + 7-8-Diaminononanoate -> ADP + Phosphate + 3 H+ + Dethiobiotin in the cytosol. 7,8-Diaminononanoate:carbon-dioxide cyclo-ligase (EC 6.3.3.3), no gene assigned.